A KEGG organism pathway
Organism: Xanthomonas sp. CPBF 426 (Prokaryotes > Bacteria > other Gammaproteobacteria > Xanthomonas)
Derived from the reference map by orthology, which does not show that the pathway is active here.
Only part of this genome's gene assignments is listed here.

[Reactions]
  L-Gulonate <=> L-Gulono-1,4-lactone. L-Gulono-1,4-lactone + H2O <=> L-Gulonate (R02933, EC 3.1.1.17). Catalysed by gluconolactonase: XSP_004011.

This pathway is Ascorbate and aldarate metabolism - Xanthomonas sp. CPBF 426.
KEGG pathway xaz00053
Class: Metabolism > Carbohydrate metabolism
